GCA_040096145.1 (dienerlab/2026_strain_course): S-methyl-5-thio-alpha-D-ribose 1-phosphate degradation II
Organism: an organism or community that the file does not name
5 reactions and 5 genes.

1. O-acetyl-L-homoserine:methanethiol 3-amino-3-carboxypropyltransferase (rxn00453_c0), EC 2.5.1.49
   MTTL + O-Acetyl-L-homoserine → H+ + L-Methionine + Acetate  (cytosol)
   Genes: JBBMFH010000004_1_122

2. O-acetyl-L-homoserine:hydrogen sulfide S-(3-amino-3-carboxypropyl)transferase (rxn00952_c0), EC 2.5.1.49
   O-Acetyl-L-homoserine + H2S → Acetate + Homocysteine  (cytosol)
   Genes: JBBMFH010000004_1_122

3. 5-Methylthio-5-deoxy-D-ribose-1-phosphate ketol-isomerase (rxn03057_c0), EC 5.3.1.23
   methylthioribose-1-phosphate ⇌ methylthioribulose-1-phosphate  (cytosol)
   Genes: JBBMFH010000005_1_29

4. O3-acetyl-L-serine:thiosulfate 2-amino-2-carboxyethyltransferase (reducing, L-cysteine-forming) (rxn05733_c0), EC 2.5.1.47
   O-Acetyl-L-serine + H2S2O3 + trdrd → H+ + Acetate + L-Cysteine + Sulfite + trdox  (cytosol)
   Genes: JBBMFH010000004_1_121 or JBBMFH010000004_1_122 or JBBMFH010000025_1_23 or JBBMFH010000025_1_28

5. S-methyl-5-thioribose-1-phosphate isomerase (rxn39251_c0), EC 5.3.1.23
   5-Deoxyribose-1-phosphate ⇌ 5-deoxy-D-ribulose-1-phosphate-c0  (cytosol)
   Genes: JBBMFH010000005_1_29

Genes: JBBMFH010000004_1_122, JBBMFH010000005_1_29, JBBMFH010000004_1_121, JBBMFH010000025_1_23, JBBMFH010000025_1_28